One subsystem of Path2Models BMID000000142780, a genome-scale metabolic model of Fibrella aestuarina BUZ 2: 2 reactions and 2 genes.
The model assigns no subsystems; reactions are grouped by the KEGG pathway of their KEGG reaction, so a group may be only a fragment of its pathway. Arrows are two-way because the pipeline did not curate directions.

1. trans-2-Methyl-5-isopropylhexa-2,5-dienoyl-CoA hydro-lyase, EC 4.2.1.17
   3-Hydroxy-2,6-dimethyl-5-methylene-heptanoyl-CoA <=> trans-2-Methyl-5-isopropylhexa-2,5-dienoyl-CoA + H2O  (intracellular)
   Genes: FAES_1608 or FAES_4506
   KEGG R06412

2. cis-2-Methyl-5-isopropylhexa-2,5-dienoyl-CoA hydro-lyase, EC 4.2.1.17
   3-Hydroxy-2,6-dimethyl-5-methylene-heptanoyl-CoA <=> cis-2-Methyl-5-isopropylhexa-2,5-dienoyl-CoA + H2O  (intracellular)
   Genes: FAES_1608 or FAES_4506
   KEGG R06411

Genes: FAES_1608, FAES_4506

Subsystem: Limonene and pinene degradation